One subsystem of Path2Models BMID000000140810, a genome-scale metabolic model of Vibrio cholerae O1 str. 2010EL-1786: 12 reactions and 13 genes.
The model assigns no subsystems; reactions are grouped by the KEGG pathway of their KEGG reaction, so a group may be only a fragment of its pathway. Arrows are two-way because the pipeline did not curate directions.

- H(+) + L-glutamine zwitterion + ADP + phosphate ⇌ NH4(+) + ATP + L-glutamate in the intracellular. L-Glutamate:ammonia ligase (ADP-forming) (EC 6.3.1.2), encoded by Vch1786_I2240 or Vch1786_I2774. KEGG R00253.
- H(+) + 2-oxoglutarate + L-glutamine zwitterion + NADPH ⇌ NADP(+) + 2 L-glutamate in the intracellular. L-Glutamate:NADP+ oxidoreductase (transaminating) (EC 1.4.1.13), encoded by Vch1786_I1862 or Vch1786_I1863 or Vch1786_I1865 or Vch1786_I1866 or Vch1786_I0991 or Vch1786_I0496. KEGG R00114.
- H(+) + NADH(2-) + 2-oxoglutarate + L-glutamine zwitterion ⇌ NAD(+) + 2 L-glutamate in the intracellular. L-glutamate:NAD+ oxidoreductase (transaminating) (EC 1.4.1.14), encoded by Vch1786_I1862 or Vch1786_I1863 or Vch1786_I1865 or Vch1786_I1866 or Vch1786_I0991 or Vch1786_I0496. KEGG R00093.
- H2O + NAD(+) + L-glutamate ⇌ H(+) + NADH(2-) + NH4(+) + 2-oxoglutarate in the intracellular. L-glutamate:NAD+ oxidoreductase (deaminating) (EC 1.4.1.2, 1.4.1.3, 1.4.1.4), encoded by Vch1786_I0991 or Vch1786_I1862 or Vch1786_I1863 or Vch1786_I1865 or Vch1786_I1866. KEGG R00243.
- H2O + NADP(+) + L-glutamate ⇌ H(+) + NH4(+) + 2-oxoglutarate + NADPH in the intracellular. L-Glutamate:NADP+ oxidoreductase (deaminating) (EC 1.4.1.13, 1.4.1.2, 1.4.1.3, 1.4.1.4), encoded by Vch1786_I0991 or Vch1786_I1862 or Vch1786_I1863 or Vch1786_I1865 or Vch1786_I1866. KEGG R00248.
- H2O + ATP + 6 a reduced flavodoxin + dinitrogen ⇌ 2 NH4(+) + 6 an oxidized flavodoxin + ADP + phosphate in the intracellular. Reduced flavodoxin:dinitrogen oxidoreductase (ATP-hydrolysing) (EC 1.19.6.1), encoded by Vch1786_I1592. KEGG R05186.
- 8 H(+) + 8 reduced ferredoxin + 16 H2O + 16 ATP + dinitrogen ⇌ 2 NH4(+) + 8 oxidized ferredoxin + 16 ADP + 16 phosphate + H2 in the intracellular. reduced ferredoxin:dinitrogen oxidoreductase (ATP-hydrolysing) (EC 1.18.6.1), encoded by Vch1786_I1592. KEGG R05185.
- nitrite + 2 oxidized ferredoxin + H2O ⇌ 2 reduced ferredoxin + nitrate in the intracellular. nitrite:ferredoxin oxidoreductase (EC 1.7.7.2), encoded by Vch1786_II0360 or Vch1786_II0361. KEGG R00791.
- nitrite + H2O + an oxidized electron acceptor ⇌ nitrate + AH2 in the intracellular. nitrite:acceptor oxidoreductase (EC 1.7.99.4), encoded by Vch1786_II0360 or Vch1786_II0361. KEGG R00798.
- H(+) + NADH(2-) + nitrate ⇌ nitrite + H2O + NAD(+) in the intracellular. nitrite:NAD+ oxidoreductase (EC 1.17.3.2, 1.7.1.1, 1.7.1.2), encoded by Vch1786_II0360 or Vch1786_II0361. KEGG R00794.
- H(+) + nitrate + NADPH ⇌ nitrite + H2O + NADP(+) in the intracellular. nitrite:NADP+ oxidoreductase (EC 1.7.1.1, 1.7.1.2, 1.7.1.3), encoded by Vch1786_II0360 or Vch1786_II0361. KEGG R00796.
- H(+) + bicarbonate ⇌ CO(2) + H2O in the intracellular. carbonate hydro-lyase (carbon-dioxide-forming) (EC 1.6.5.4, 4.2.1.1), encoded by Vch1786_I2897 or Vch1786_II0019. KEGG R00132, R10092.

Subsystem: Nitrogen metabolism